KBase model GCF_000512355.1: Purine metabolism
Organism: Legionella oakridgensis ATCC 33761 = DSM 21215
45 reactions and 21 genes.
The model file names no subsystems; reactions are grouped by the subsystem or pathway that their identifiers have in BiGG, VMH, KEGG or MetaCyc, so a group may be only a fragment of its pathway.

- H2O + Guanosine 3',5'-bis(diphosphate) → PPi + GDP in the cytosol. guanosine-3',5'-bis(diphosphate) 3'-diphosphohydrolase (EC 3.1.7.2), encoded by LOA_RS03890 and LOA_RS07875. KEGG R00336.
- ATP + AMP + H+ ⇌ 2 ADP in the cytosol. ATP:AMP phosphotransferase (EC 2.7.4.3), encoded by LOA_RS08080. KEGG R00127.
- 5-Hydroxy-2-oxo-4-ureido-2,5-dihydro-1H-imidazole-5-carboxylate → CO2 + (R)-Allantoin in the cytosol. rxn04457, no gene assigned. KEGG R06605.
- ATP + GDP ⇌ ADP + GTP in the cytosol. ATP:GDP phosphotransferase (EC 2.7.4.6), encoded by LOA_RS06960. KEGG R00330.
- H2O + AppppA → 2 ADP in the cytosol. P1,P4-bis(5'-adenosyl)-tetraphosphate nucleotidebisphosphohydrolase (EC 3.6.1.41), encoded by LOA_RS12655. KEGG R00125.
- ATP + H+ + dGMP ⇌ ADP + dGDP in the cytosol. ATP:(d)GMP phosphotransferase (EC 2.7.4.12, 2.7.4.8), encoded by LOA_RS03880. KEGG R02090.
- ATP + dGDP ⇌ ADP + dGTP in the cytosol. ATP:dGDP phosphotransferase (EC 2.7.4.6), encoded by LOA_RS06960. KEGG R01857.
- H2O + dGTP ⇌ Deoxyguanosine + Triphosphate in the cytosol. dGTP triphosphohydrolase (EC 3.1.5.1), encoded by LOA_RS04270. KEGG R01856.
- Phosphate + Deoxyguanosine ⇌ Guanine + deoxyribose-1-phosphate in the cytosol. Deoxyguanosine:orthophosphate ribosyltransferase (EC 2.4.2.1, 2.4.2.4), encoded by LOA_RS07955. KEGG R01969.
- Phosphate + Guanosine ⇌ Guanine + Ribose 1-phosphate in the cytosol. guanosine:phosphate alpha-D-ribosyltransferase (EC 2.4.2.1, 2.4.2.15), encoded by LOA_RS07955. KEGG R02147.
- PRPP + Guanine → PPi + H+ + GMP in the cytosol. GMP:diphosphate 5-phospho-alpha-D-ribosyltransferase (EC 2.4.2.22, 2.4.2.7, 2.4.2.8), encoded by LOA_RS07425. KEGG R01229.
- ATP + H+ + GMP ⇌ ADP + GDP in the cytosol. ATP:GMP phosphotransferase (EC 2.7.4.8), encoded by LOA_RS03880. KEGG R00332.
- H2O + H+ + Guanine → NH3 + XAN in the cytosol. Guanine aminohydrolase (EC 3.5.4.3), encoded by LOA_RS11715 and LOA_RS13895. KEGG R01676.
- PRPP + XAN → PPi + H+ + XMP in the cytosol. XMP:pyrophosphate phosphoribosyltransferase (EC 2.4.2.22, 2.4.2.8), encoded by LOA_RS07425. KEGG R02142.
- H2O + NAD + IMP ⇌ NADH + H+ + XMP in the cytosol. IMP:NAD+ oxidoreductase (EC 1.1.1.205), encoded by LOA_RS07690. KEGG R01130.
- H2O + ATP + L-Glutamine + XMP → PPi + AMP + L-Glutamate + 3 H+ + GMP in the cytosol. Xanthosine-5'-phosphate:L-glutamine amido-ligase (AMP-forming) (EC 6.3.5.2), no gene assigned. KEGG R01231.
- Phosphate + Xanthosine ⇌ XAN + Ribose 1-phosphate in the cytosol. Xanthosine:orthophosphate ribosyltransferase (EC 2.4.2.-, 2.4.2.1), encoded by LOA_RS07955. KEGG R02297.
- Phosphate + Inosine ⇌ HYXN + Ribose 1-phosphate in the cytosol. inosine:phosphate alpha-D-ribosyltransferase (EC 2.4.2.1, 2.4.2.15), encoded by LOA_RS07955. KEGG R01863.
- PRPP + HYXN → PPi + H+ + IMP in the cytosol. IMP:diphosphate phospho-D-ribosyltransferase (EC 2.4.2.8), encoded by LOA_RS07425. KEGG R01132.
- GTP + L-Aspartate + IMP → Phosphate + GDP + 2 H+ + Adenylosuccinate in the cytosol. IMP:L-aspartate ligase (GDP-forming) (EC 6.3.4.4), encoded by LOA_RS03615. KEGG R01135.
- Adenylosuccinate ⇌ AMP + Fumarate in the cytosol. N6-(1,2-dicarboxyethyl)AMP AMP-lyase (fumarate-forming) (EC 4.3.2.2), encoded by LOA_RS05385. KEGG R01083.
- SAICAR ⇌ H+ + Fumarate + AICAR in the cytosol. 1-(5'-Phosphoribosyl)-5-amino-4-(N-succinocarboxamide)-imidazole AMP-lyase (EC 4.3.2.2), encoded by LOA_RS05385. KEGG R04559.
- 10-Formyltetrahydrofolate + AICAR ⇌ Tetrahydrofolate + FAICAR in the cytosol. 10-Formyltetrahydrofolate:5'-phosphoribosyl-5-amino-4-imidazolecarboxamide formyltransferase (EC 2.1.2.3), encoded by LOA_RS04765. KEGG R04560.
- H2O + IMP ⇌ FAICAR in the cytosol. IMP 1,2-hydrolase (decyclizing) (EC 2.1.2.3, 3.5.4.10), encoded by LOA_RS04765. KEGG R01127.
- Phosphate + Deoxyinosine ⇌ HYXN + deoxyribose-1-phosphate in the cytosol. Deoxyinosine:orthophosphate ribosyltransferase (EC 2.4.2.1, 2.4.2.4), encoded by LOA_RS07955. KEGG R02748.
- Phosphate + Deoxyadenosine ⇌ Adenine + deoxyribose-1-phosphate in the cytosol. Deoxyadenosine:orthophosphate ribosyltransferase (EC 2.4.2.1), encoded by LOA_RS07955. KEGG R02557.
- Phosphate + Adenosine ⇌ Adenine + Ribose 1-phosphate in the cytosol. Adenosine:phosphate alpha-D-ribosyltransferase (EC 2.4.2.1), encoded by LOA_RS07955. KEGG R01561.
- ATP + IDP ⇌ ADP + ITP in the cytosol. ATP:IDP phosphotransferase (EC 2.7.4.6), encoded by LOA_RS06960. KEGG R00722.
- H2O + ADPribose → AMP + 2 H+ + ribose-5-phosphate in the cytosol. ADPribose ribophosphohydrolase (EC 3.6.1.-, 3.6.1.13, 3.6.1.21), encoded by LOA_RS01440. KEGG R01054_C00117xC03736.
- ADP + trdrd → H2O + dADP + trdox in the cytosol. 2'-Deoxyadenosine 5'-diphosphate:oxidized-thioredoxin 2'-oxidoreductase (EC 1.17.4.1), encoded by LOA_RS09650 or LOA_RS09645. KEGG R02017.
- ATP + H+ + dAMP ⇌ ADP + dADP in the cytosol. ATP:dAMP phosphotransferase (EC 2.7.4.11, 2.7.4.3), encoded by LOA_RS08080. KEGG R01547.
- ATP + dADP ⇌ ADP + dATP in the cytosol. ATP:dADP phosphotransferase (EC 2.7.4.6), encoded by LOA_RS06960. KEGG R01137.
- ATP + Sulfate ⇌ PPi + APS in the cytosol. ATP:sulfate adenylyltransferase (EC 2.7.7.4), encoded by LOA_RS00325 or LOA_RS00320. KEGG R00529.
- ATP + APS ⇌ ADP + 3-phosphoadenylylsulfate + H+ in the cytosol. ATP:adenylylsulfate 3'-phosphotransferase (EC 2.7.1.25), encoded by LOA_RS00320. KEGG R00509.
- ATP + GTP ⇌ AMP + 2 H+ + Guanosine 5'-triphosphate,3'-diphosphate in the cytosol. ATP:GTP 3'-diphosphotransferase (EC 2.7.6.5), encoded by LOA_RS07875 or LOA_RS03890. KEGG R00429.
- GDP + trdrd → H2O + dGDP + trdox in the cytosol. 2'-Deoxyguanosine 5'-diphosphate:oxidized-thioredoxin 2'-oxidoreductase (EC 1.17.4.1), encoded by LOA_RS09650 or LOA_RS09645. KEGG R02019.
- H2O + H+ + Deoxyadenosine → NH3 + Deoxyinosine in the cytosol. Deoxyadenosine aminohydrolase (EC 3.5.4.4), encoded by LOA_RS11875. KEGG R02556.
- H2O + H+ + Adenosine → NH3 + Inosine in the cytosol. Adenosine aminohydrolase (EC 3.5.4.4), encoded by LOA_RS11875. KEGG R01560.
- ATP + Adenosine → ADP + AMP + H+ in the cytosol. ATP:adenosine 5'-phosphotransferase (EC 2.7.1.20, 2.7.1.74), no gene assigned. KEGG R00185.
- ATP + L-Aspartate + 5'-Phosphoribosyl-4-carboxy-5-aminoimidazole → ADP + Phosphate + H+ + SAICAR in the cytosol. 1-(5-Phosphoribosyl)-5-amino-4-carboxyimidazole:L-aspartate ligase (ADP-forming) (EC 6.3.2.6), no gene assigned. KEGG R04591.
- H2O + L-Glutamine + PRPP → PPi + L-Glutamate + H+ + 5-Phosphoribosylamine in the cytosol. 5-phosphoribosylamine:diphosphate phospho-alpha-D-ribosyltransferase (glutamate-amidating) (EC 2.4.2.14), no gene assigned. KEGG R01072.
- ATP + Glycine + 5-Phosphoribosylamine → ADP + Phosphate + H+ + GAR in the cytosol. 5-Phospho-D-ribosylamine:glycine ligase (ADP-forming) (EC 6.3.4.13), no gene assigned. KEGG R04144.
- 10-Formyltetrahydrofolate + GAR → H+ + Tetrahydrofolate + N-Formyl-GAR in the cytosol. 10-Formyltetrahydrofolate:5'-phosphoribosylglycinamide formyltransferase (EC 2.1.2.2), no gene assigned. KEGG R04325.
- H2O + ATP + L-Glutamine + N-Formyl-GAR → ADP + Phosphate + L-Glutamate + H+ + 5'-Phosphoribosylformylglycinamidine in the cytosol. 5'-Phosphoribosylformylglycinamide:L-glutamine amido-ligase (ADP-forming) (EC 6.3.5.3), no gene assigned. KEGG R04463.
- ATP + 5'-Phosphoribosylformylglycinamidine → ADP + Phosphate + H+ + AIR in the cytosol. 2-(Formamido)-N1-(5-phosphoribosyl)acetamidine cyclo-ligase (ADP-forming) (EC 6.3.3.1), no gene assigned. KEGG R04208.

Genes: LOA_RS07425, LOA_RS07955, LOA_RS05385, LOA_RS00320, LOA_RS03890, LOA_RS07875, LOA_RS08080, LOA_RS06960, LOA_RS03615, LOA_RS04270, LOA_RS12655, LOA_RS03880, LOA_RS04765, LOA_RS01440, LOA_RS09650, LOA_RS09645, LOA_RS00325, LOA_RS07690, LOA_RS11715, LOA_RS13895, LOA_RS11875